Glycerol-3-phosphate dehydrogenase [NAD(+)], cytoplasmic (gene GPD1, UniProt P21695, HMDBP00837, locus 12q12-q13); also called GPD-C, GPDH-C (part 105 of 162)

Organism: Homo sapiens

Pathways
De Novo Triacylglycerol Biosynthesis TG(18:2(9Z,12Z)/22:4(7Z,10Z,13Z,16Z)/22:4(7Z,10Z,13Z,16Z)) (SMP24332); De Novo Triacylglycerol Biosynthesis TG(18:2(9Z,12Z)/22:4(7Z,10Z,13Z,16Z)/22:5(4Z,7Z,10Z,13Z,16Z)) (SMP24333); De Novo Triacylglycerol Biosynthesis TG(18:2(9Z,12Z)/22:4(7Z,10Z,13Z,16Z)/22:5(7Z,10Z,13Z,16Z,19Z)) (SMP24338); De Novo Triacylglycerol Biosynthesis TG(18:2(9Z,12Z)/22:4(7Z,10Z,13Z,16Z)/22:6(4Z,7Z,10Z,13Z,16Z,19Z)) (SMP24339); De Novo Triacylglycerol Biosynthesis TG(18:2(9Z,12Z)/22:5(4Z,7Z,10Z,13Z,16Z)/18:2(9Z,12Z)) (SMP24340); De Novo Triacylglycerol Biosynthesis TG(18:2(9Z,12Z)/22:5(4Z,7Z,10Z,13Z,16Z)/18:3(6Z,9Z,12Z)) (SMP24341); De Novo Triacylglycerol Biosynthesis TG(18:2(9Z,12Z)/22:5(4Z,7Z,10Z,13Z,16Z)/18:3(9Z,12Z,15Z)) (SMP24346); De Novo Triacylglycerol Biosynthesis TG(18:2(9Z,12Z)/22:5(4Z,7Z,10Z,13Z,16Z)/18:4(6Z,9Z,12Z,15Z)) (SMP24347); De Novo Triacylglycerol Biosynthesis TG(18:2(9Z,12Z)/22:5(4Z,7Z,10Z,13Z,16Z)/20:2(11Z,14Z)) (SMP33289); De Novo Triacylglycerol Biosynthesis TG(18:2(9Z,12Z)/22:5(4Z,7Z,10Z,13Z,16Z)/20:3(8Z,11Z,14Z)) (SMP33290); De Novo Triacylglycerol Biosynthesis TG(18:2(9Z,12Z)/22:5(4Z,7Z,10Z,13Z,16Z)/20:4(5Z,8Z,11Z,14Z)) (SMP24342); De Novo Triacylglycerol Biosynthesis TG(18:2(9Z,12Z)/22:5(4Z,7Z,10Z,13Z,16Z)/20:4(8Z,11Z,14Z,17Z)) (SMP24348); De Novo Triacylglycerol Biosynthesis TG(18:2(9Z,12Z)/22:5(4Z,7Z,10Z,13Z,16Z)/20:5(5Z,8Z,11Z,14Z,17Z)) (SMP24349); De Novo Triacylglycerol Biosynthesis TG(18:2(9Z,12Z)/22:5(4Z,7Z,10Z,13Z,16Z)/22:2(13Z,16Z)) (SMP24343); De Novo Triacylglycerol Biosynthesis TG(18:2(9Z,12Z)/22:5(4Z,7Z,10Z,13Z,16Z)/22:4(7Z,10Z,13Z,16Z)) (SMP24344); De Novo Triacylglycerol Biosynthesis TG(18:2(9Z,12Z)/22:5(4Z,7Z,10Z,13Z,16Z)/22:5(4Z,7Z,10Z,13Z,16Z)) (SMP24345); De Novo Triacylglycerol Biosynthesis TG(18:2(9Z,12Z)/22:5(4Z,7Z,10Z,13Z,16Z)/22:5(7Z,10Z,13Z,16Z,19Z)) (SMP24350); De Novo Triacylglycerol Biosynthesis TG(18:2(9Z,12Z)/22:5(4Z,7Z,10Z,13Z,16Z)/22:6(4Z,7Z,10Z,13Z,16Z,19Z)) (SMP24351); De Novo Triacylglycerol Biosynthesis TG(18:2(9Z,12Z)/22:5(7Z,10Z,13Z,16Z,19Z)/18:2(9Z,12Z)) (SMP24400); De Novo Triacylglycerol Biosynthesis TG(18:2(9Z,12Z)/22:5(7Z,10Z,13Z,16Z,19Z)/18:3(6Z,9Z,12Z)) (SMP24401); De Novo Triacylglycerol Biosynthesis TG(18:2(9Z,12Z)/22:5(7Z,10Z,13Z,16Z,19Z)/18:3(9Z,12Z,15Z)) (SMP24406); De Novo Triacylglycerol Biosynthesis TG(18:2(9Z,12Z)/22:5(7Z,10Z,13Z,16Z,19Z)/18:4(6Z,9Z,12Z,15Z)) (SMP24407); De Novo Triacylglycerol Biosynthesis TG(18:2(9Z,12Z)/22:5(7Z,10Z,13Z,16Z,19Z)/20:2(11Z,14Z)) (SMP33291); De Novo Triacylglycerol Biosynthesis TG(18:2(9Z,12Z)/22:5(7Z,10Z,13Z,16Z,19Z)/20:3(8Z,11Z,14Z)) (SMP33292); De Novo Triacylglycerol Biosynthesis TG(18:2(9Z,12Z)/22:5(7Z,10Z,13Z,16Z,19Z)/20:4(5Z,8Z,11Z,14Z)) (SMP24402); De Novo Triacylglycerol Biosynthesis TG(18:2(9Z,12Z)/22:5(7Z,10Z,13Z,16Z,19Z)/20:4(8Z,11Z,14Z,17Z)) (SMP24408); De Novo Triacylglycerol Biosynthesis TG(18:2(9Z,12Z)/22:5(7Z,10Z,13Z,16Z,19Z)/20:5(5Z,8Z,11Z,14Z,17Z)) (SMP24409); De Novo Triacylglycerol Biosynthesis TG(18:2(9Z,12Z)/22:5(7Z,10Z,13Z,16Z,19Z)/22:2(13Z,16Z)) (SMP24403); De Novo Triacylglycerol Biosynthesis TG(18:2(9Z,12Z)/22:5(7Z,10Z,13Z,16Z,19Z)/22:4(7Z,10Z,13Z,16Z)) (SMP24404); De Novo Triacylglycerol Biosynthesis TG(18:2(9Z,12Z)/22:5(7Z,10Z,13Z,16Z,19Z)/22:5(4Z,7Z,10Z,13Z,16Z)) (SMP24405); De Novo Triacylglycerol Biosynthesis TG(18:2(9Z,12Z)/22:5(7Z,10Z,13Z,16Z,19Z)/22:5(7Z,10Z,13Z,16Z,19Z)) (SMP24410); De Novo Triacylglycerol Biosynthesis TG(18:2(9Z,12Z)/22:5(7Z,10Z,13Z,16Z,19Z)/22:6(4Z,7Z,10Z,13Z,16Z,19Z)) (SMP24411); De Novo Triacylglycerol Biosynthesis TG(18:2(9Z,12Z)/22:6(4Z,7Z,10Z,13Z,16Z,19Z)/18:2(9Z,12Z)) (SMP24412); De Novo Triacylglycerol Biosynthesis TG(18:2(9Z,12Z)/22:6(4Z,7Z,10Z,13Z,16Z,19Z)/18:3(6Z,9Z,12Z)) (SMP24413); De Novo Triacylglycerol Biosynthesis TG(18:2(9Z,12Z)/22:6(4Z,7Z,10Z,13Z,16Z,19Z)/18:3(9Z,12Z,15Z)) (SMP24418); De Novo Triacylglycerol Biosynthesis TG(18:2(9Z,12Z)/22:6(4Z,7Z,10Z,13Z,16Z,19Z)/18:4(6Z,9Z,12Z,15Z)) (SMP24419); De Novo Triacylglycerol Biosynthesis TG(18:2(9Z,12Z)/22:6(4Z,7Z,10Z,13Z,16Z,19Z)/20:2(11Z,14Z)) (SMP33293); De Novo Triacylglycerol Biosynthesis TG(18:2(9Z,12Z)/22:6(4Z,7Z,10Z,13Z,16Z,19Z)/20:3(8Z,11Z,14Z)) (SMP33294); De Novo Triacylglycerol Biosynthesis TG(18:2(9Z,12Z)/22:6(4Z,7Z,10Z,13Z,16Z,19Z)/20:4(5Z,8Z,11Z,14Z)) (SMP24414); De Novo Triacylglycerol Biosynthesis TG(18:2(9Z,12Z)/22:6(4Z,7Z,10Z,13Z,16Z,19Z)/20:4(8Z,11Z,14Z,17Z)) (SMP24420); De Novo Triacylglycerol Biosynthesis TG(18:2(9Z,12Z)/22:6(4Z,7Z,10Z,13Z,16Z,19Z)/20:5(5Z,8Z,11Z,14Z,17Z)) (SMP24421); De Novo Triacylglycerol Biosynthesis TG(18:2(9Z,12Z)/22:6(4Z,7Z,10Z,13Z,16Z,19Z)/22:2(13Z,16Z)) (SMP24415); De Novo Triacylglycerol Biosynthesis TG(18:2(9Z,12Z)/22:6(4Z,7Z,10Z,13Z,16Z,19Z)/22:4(7Z,10Z,13Z,16Z)) (SMP24416); De Novo Triacylglycerol Biosynthesis TG(18:2(9Z,12Z)/22:6(4Z,7Z,10Z,13Z,16Z,19Z)/22:5(4Z,7Z,10Z,13Z,16Z)) (SMP24417); De Novo Triacylglycerol Biosynthesis TG(18:2(9Z,12Z)/22:6(4Z,7Z,10Z,13Z,16Z,19Z)/22:5(7Z,10Z,13Z,16Z,19Z)) (SMP24422); De Novo Triacylglycerol Biosynthesis TG(18:2(9Z,12Z)/22:6(4Z,7Z,10Z,13Z,16Z,19Z)/22:6(4Z,7Z,10Z,13Z,16Z,19Z)) (SMP24423); De Novo Triacylglycerol Biosynthesis TG(18:2(9Z,12Z)/24:0/18:2(9Z,12Z)) (SMP24190); De Novo Triacylglycerol Biosynthesis TG(18:2(9Z,12Z)/24:0/18:3(6Z,9Z,12Z)) (SMP24191); De Novo Triacylglycerol Biosynthesis TG(18:2(9Z,12Z)/24:0/18:3(9Z,12Z,15Z)) (SMP24196); De Novo Triacylglycerol Biosynthesis TG(18:2(9Z,12Z)/24:0/18:4(6Z,9Z,12Z,15Z)) (SMP24197); De Novo Triacylglycerol Biosynthesis TG(18:2(9Z,12Z)/24:0/20:2(11Z,14Z)) (SMP33295); De Novo Triacylglycerol Biosynthesis TG(18:2(9Z,12Z)/24:0/20:3(8Z,11Z,14Z)) (SMP33296); De Novo Triacylglycerol Biosynthesis TG(18:2(9Z,12Z)/24:0/20:4(5Z,8Z,11Z,14Z)) (SMP24192); De Novo Triacylglycerol Biosynthesis TG(18:2(9Z,12Z)/24:0/20:4(8Z,11Z,14Z,17Z)) (SMP24198); De Novo Triacylglycerol Biosynthesis TG(18:2(9Z,12Z)/24:0/20:5(5Z,8Z,11Z,14Z,17Z)) (SMP24199); De Novo Triacylglycerol Biosynthesis TG(18:2(9Z,12Z)/24:0/22:2(13Z,16Z)) (SMP24193); De Novo Triacylglycerol Biosynthesis TG(18:2(9Z,12Z)/24:0/22:4(7Z,10Z,13Z,16Z)) (SMP24194); De Novo Triacylglycerol Biosynthesis TG(18:2(9Z,12Z)/24:0/22:5(4Z,7Z,10Z,13Z,16Z)) (SMP24195); De Novo Triacylglycerol Biosynthesis TG(18:2(9Z,12Z)/24:0/22:5(7Z,10Z,13Z,16Z,19Z)) (SMP24200); De Novo Triacylglycerol Biosynthesis TG(18:2(9Z,12Z)/24:0/22:6(4Z,7Z,10Z,13Z,16Z,19Z)) (SMP24201); De Novo Triacylglycerol Biosynthesis TG(18:2(9Z,12Z)/24:1(15Z)/18:2(9Z,12Z)) (SMP24277); De Novo Triacylglycerol Biosynthesis TG(18:2(9Z,12Z)/24:1(15Z)/18:3(6Z,9Z,12Z)) (SMP24278); De Novo Triacylglycerol Biosynthesis TG(18:2(9Z,12Z)/24:1(15Z)/18:3(9Z,12Z,15Z)) (SMP24283); De Novo Triacylglycerol Biosynthesis TG(18:2(9Z,12Z)/24:1(15Z)/18:4(6Z,9Z,12Z,15Z)) (SMP24284); De Novo Triacylglycerol Biosynthesis TG(18:2(9Z,12Z)/24:1(15Z)/20:2(11Z,14Z)) (SMP33297); De Novo Triacylglycerol Biosynthesis TG(18:2(9Z,12Z)/24:1(15Z)/20:3(8Z,11Z,14Z)) (SMP33298); De Novo Triacylglycerol Biosynthesis TG(18:2(9Z,12Z)/24:1(15Z)/20:4(5Z,8Z,11Z,14Z)) (SMP24279); De Novo Triacylglycerol Biosynthesis TG(18:2(9Z,12Z)/24:1(15Z)/20:4(8Z,11Z,14Z,17Z)) (SMP24285); De Novo Triacylglycerol Biosynthesis TG(18:2(9Z,12Z)/24:1(15Z)/20:5(5Z,8Z,11Z,14Z,17Z)) (SMP24286); De Novo Triacylglycerol Biosynthesis TG(18:2(9Z,12Z)/24:1(15Z)/22:2(13Z,16Z)) (SMP24280); De Novo Triacylglycerol Biosynthesis TG(18:2(9Z,12Z)/24:1(15Z)/22:4(7Z,10Z,13Z,16Z)) (SMP24281); De Novo Triacylglycerol Biosynthesis TG(18:2(9Z,12Z)/24:1(15Z)/22:5(4Z,7Z,10Z,13Z,16Z)) (SMP24282); De Novo Triacylglycerol Biosynthesis TG(18:2(9Z,12Z)/24:1(15Z)/22:5(7Z,10Z,13Z,16Z,19Z)) (SMP24287); De Novo Triacylglycerol Biosynthesis TG(18:2(9Z,12Z)/24:1(15Z)/22:6(4Z,7Z,10Z,13Z,16Z,19Z)) (SMP24288); De Novo Triacylglycerol Biosynthesis TG(18:3(6Z,9Z,12Z)/14:0/18:3(6Z,9Z,12Z)) (SMP24424); De Novo Triacylglycerol Biosynthesis TG(18:3(6Z,9Z,12Z)/14:0/18:3(9Z,12Z,15Z)) (SMP24429); De Novo Triacylglycerol Biosynthesis TG(18:3(6Z,9Z,12Z)/14:0/18:4(6Z,9Z,12Z,15Z)) (SMP24430); De Novo Triacylglycerol Biosynthesis TG(18:3(6Z,9Z,12Z)/14:0/20:2(11Z,14Z)) (SMP33299); De Novo Triacylglycerol Biosynthesis TG(18:3(6Z,9Z,12Z)/14:0/20:3(8Z,11Z,14Z)) (SMP33300); De Novo Triacylglycerol Biosynthesis TG(18:3(6Z,9Z,12Z)/14:0/20:4(5Z,8Z,11Z,14Z)) (SMP24425); De Novo Triacylglycerol Biosynthesis TG(18:3(6Z,9Z,12Z)/14:0/20:4(8Z,11Z,14Z,17Z)) (SMP24431); De Novo Triacylglycerol Biosynthesis TG(18:3(6Z,9Z,12Z)/14:0/20:5(5Z,8Z,11Z,14Z,17Z)) (SMP24432); De Novo Triacylglycerol Biosynthesis TG(18:3(6Z,9Z,12Z)/14:0/22:2(13Z,16Z)) (SMP24426); De Novo Triacylglycerol Biosynthesis TG(18:3(6Z,9Z,12Z)/14:0/22:4(7Z,10Z,13Z,16Z)) (SMP24427); De Novo Triacylglycerol Biosynthesis TG(18:3(6Z,9Z,12Z)/14:0/22:5(4Z,7Z,10Z,13Z,16Z)) (SMP24428); De Novo Triacylglycerol Biosynthesis TG(18:3(6Z,9Z,12Z)/14:0/22:5(7Z,10Z,13Z,16Z,19Z)) (SMP24433); De Novo Triacylglycerol Biosynthesis TG(18:3(6Z,9Z,12Z)/14:0/22:6(4Z,7Z,10Z,13Z,16Z,19Z)) (SMP24434); De Novo Triacylglycerol Biosynthesis TG(18:3(6Z,9Z,12Z)/14:1(9Z)/18:3(6Z,9Z,12Z)) (SMP24501); De Novo Triacylglycerol Biosynthesis TG(18:3(6Z,9Z,12Z)/14:1(9Z)/18:3(9Z,12Z,15Z)) (SMP24506); De Novo Triacylglycerol Biosynthesis TG(18:3(6Z,9Z,12Z)/14:1(9Z)/18:4(6Z,9Z,12Z,15Z)) (SMP24507); De Novo Triacylglycerol Biosynthesis TG(18:3(6Z,9Z,12Z)/14:1(9Z)/20:2(11Z,14Z)) (SMP33301); De Novo Triacylglycerol Biosynthesis TG(18:3(6Z,9Z,12Z)/14:1(9Z)/20:3(8Z,11Z,14Z)) (SMP33302); De Novo Triacylglycerol Biosynthesis TG(18:3(6Z,9Z,12Z)/14:1(9Z)/20:4(5Z,8Z,11Z,14Z)) (SMP24502); De Novo Triacylglycerol Biosynthesis TG(18:3(6Z,9Z,12Z)/14:1(9Z)/20:4(8Z,11Z,14Z,17Z)) (SMP24508); De Novo Triacylglycerol Biosynthesis TG(18:3(6Z,9Z,12Z)/14:1(9Z)/20:5(5Z,8Z,11Z,14Z,17Z)) (SMP24509); De Novo Triacylglycerol Biosynthesis TG(18:3(6Z,9Z,12Z)/14:1(9Z)/22:2(13Z,16Z)) (SMP24503); De Novo Triacylglycerol Biosynthesis TG(18:3(6Z,9Z,12Z)/14:1(9Z)/22:4(7Z,10Z,13Z,16Z)) (SMP24504); De Novo Triacylglycerol Biosynthesis TG(18:3(6Z,9Z,12Z)/14:1(9Z)/22:5(4Z,7Z,10Z,13Z,16Z)) (SMP24505); De Novo Triacylglycerol Biosynthesis TG(18:3(6Z,9Z,12Z)/14:1(9Z)/22:5(7Z,10Z,13Z,16Z,19Z)) (SMP24510); De Novo Triacylglycerol Biosynthesis TG(18:3(6Z,9Z,12Z)/14:1(9Z)/22:6(4Z,7Z,10Z,13Z,16Z,19Z)) (SMP24511); De Novo Triacylglycerol Biosynthesis TG(18:3(6Z,9Z,12Z)/15:0/18:3(6Z,9Z,12Z)) (SMP24435); De Novo Triacylglycerol Biosynthesis TG(18:3(6Z,9Z,12Z)/15:0/18:3(9Z,12Z,15Z)) (SMP24440); De Novo Triacylglycerol Biosynthesis TG(18:3(6Z,9Z,12Z)/15:0/18:4(6Z,9Z,12Z,15Z)) (SMP24441); De Novo Triacylglycerol Biosynthesis TG(18:3(6Z,9Z,12Z)/15:0/20:2(11Z,14Z)) (SMP33303); De Novo Triacylglycerol Biosynthesis TG(18:3(6Z,9Z,12Z)/15:0/20:3(8Z,11Z,14Z)) (SMP33304); De Novo Triacylglycerol Biosynthesis TG(18:3(6Z,9Z,12Z)/15:0/20:4(5Z,8Z,11Z,14Z)) (SMP24436); De Novo Triacylglycerol Biosynthesis TG(18:3(6Z,9Z,12Z)/15:0/20:4(8Z,11Z,14Z,17Z)) (SMP24442); De Novo Triacylglycerol Biosynthesis TG(18:3(6Z,9Z,12Z)/15:0/20:5(5Z,8Z,11Z,14Z,17Z)) (SMP24443); De Novo Triacylglycerol Biosynthesis TG(18:3(6Z,9Z,12Z)/15:0/22:2(13Z,16Z)) (SMP24437); De Novo Triacylglycerol Biosynthesis TG(18:3(6Z,9Z,12Z)/15:0/22:4(7Z,10Z,13Z,16Z)) (SMP24438); De Novo Triacylglycerol Biosynthesis TG(18:3(6Z,9Z,12Z)/15:0/22:5(4Z,7Z,10Z,13Z,16Z)) (SMP24439); De Novo Triacylglycerol Biosynthesis TG(18:3(6Z,9Z,12Z)/15:0/22:5(7Z,10Z,13Z,16Z,19Z)) (SMP24444); De Novo Triacylglycerol Biosynthesis TG(18:3(6Z,9Z,12Z)/15:0/22:6(4Z,7Z,10Z,13Z,16Z,19Z)) (SMP24445); De Novo Triacylglycerol Biosynthesis TG(18:3(6Z,9Z,12Z)/16:0/18:3(6Z,9Z,12Z)) (SMP24446); De Novo Triacylglycerol Biosynthesis TG(18:3(6Z,9Z,12Z)/16:0/18:3(9Z,12Z,15Z)) (SMP24451); De Novo Triacylglycerol Biosynthesis TG(18:3(6Z,9Z,12Z)/16:0/18:4(6Z,9Z,12Z,15Z)) (SMP24452); De Novo Triacylglycerol Biosynthesis TG(18:3(6Z,9Z,12Z)/16:0/20:2(11Z,14Z)) (SMP33305); De Novo Triacylglycerol Biosynthesis TG(18:3(6Z,9Z,12Z)/16:0/20:3(8Z,11Z,14Z)) (SMP33306); De Novo Triacylglycerol Biosynthesis TG(18:3(6Z,9Z,12Z)/16:0/20:4(5Z,8Z,11Z,14Z)) (SMP24447); De Novo Triacylglycerol Biosynthesis TG(18:3(6Z,9Z,12Z)/16:0/20:4(8Z,11Z,14Z,17Z)) (SMP24453); De Novo Triacylglycerol Biosynthesis TG(18:3(6Z,9Z,12Z)/16:0/20:5(5Z,8Z,11Z,14Z,17Z)) (SMP24454); De Novo Triacylglycerol Biosynthesis TG(18:3(6Z,9Z,12Z)/16:0/22:2(13Z,16Z)) (SMP24448); De Novo Triacylglycerol Biosynthesis TG(18:3(6Z,9Z,12Z)/16:0/22:4(7Z,10Z,13Z,16Z)) (SMP24449); De Novo Triacylglycerol Biosynthesis TG(18:3(6Z,9Z,12Z)/16:0/22:5(4Z,7Z,10Z,13Z,16Z)) (SMP24450); De Novo Triacylglycerol Biosynthesis TG(18:3(6Z,9Z,12Z)/16:0/22:5(7Z,10Z,13Z,16Z,19Z)) (SMP24455); De Novo Triacylglycerol Biosynthesis TG(18:3(6Z,9Z,12Z)/16:0/22:6(4Z,7Z,10Z,13Z,16Z,19Z)) (SMP24456); De Novo Triacylglycerol Biosynthesis TG(18:3(6Z,9Z,12Z)/16:1(9Z)/18:3(6Z,9Z,12Z)) (SMP24512); De Novo Triacylglycerol Biosynthesis TG(18:3(6Z,9Z,12Z)/16:1(9Z)/18:3(9Z,12Z,15Z)) (SMP24517); De Novo Triacylglycerol Biosynthesis TG(18:3(6Z,9Z,12Z)/16:1(9Z)/18:4(6Z,9Z,12Z,15Z)) (SMP24518); De Novo Triacylglycerol Biosynthesis TG(18:3(6Z,9Z,12Z)/16:1(9Z)/20:2(11Z,14Z)) (SMP33307); De Novo Triacylglycerol Biosynthesis TG(18:3(6Z,9Z,12Z)/16:1(9Z)/20:3(8Z,11Z,14Z)) (SMP33308); De Novo Triacylglycerol Biosynthesis TG(18:3(6Z,9Z,12Z)/16:1(9Z)/20:4(5Z,8Z,11Z,14Z)) (SMP24513); De Novo Triacylglycerol Biosynthesis TG(18:3(6Z,9Z,12Z)/16:1(9Z)/20:4(8Z,11Z,14Z,17Z)) (SMP24519); De Novo Triacylglycerol Biosynthesis TG(18:3(6Z,9Z,12Z)/16:1(9Z)/20:5(5Z,8Z,11Z,14Z,17Z)) (SMP24520); De Novo Triacylglycerol Biosynthesis TG(18:3(6Z,9Z,12Z)/16:1(9Z)/22:2(13Z,16Z)) (SMP24514); De Novo Triacylglycerol Biosynthesis TG(18:3(6Z,9Z,12Z)/16:1(9Z)/22:4(7Z,10Z,13Z,16Z)) (SMP24515); De Novo Triacylglycerol Biosynthesis TG(18:3(6Z,9Z,12Z)/16:1(9Z)/22:5(4Z,7Z,10Z,13Z,16Z)) (SMP24516); De Novo Triacylglycerol Biosynthesis TG(18:3(6Z,9Z,12Z)/16:1(9Z)/22:5(7Z,10Z,13Z,16Z,19Z)) (SMP24521); De Novo Triacylglycerol Biosynthesis TG(18:3(6Z,9Z,12Z)/16:1(9Z)/22:6(4Z,7Z,10Z,13Z,16Z,19Z)) (SMP24522); De Novo Triacylglycerol Biosynthesis TG(18:3(6Z,9Z,12Z)/18:0/18:3(6Z,9Z,12Z)) (SMP24457); De Novo Triacylglycerol Biosynthesis TG(18:3(6Z,9Z,12Z)/18:0/18:3(9Z,12Z,15Z)) (SMP24462); De Novo Triacylglycerol Biosynthesis TG(18:3(6Z,9Z,12Z)/18:0/18:4(6Z,9Z,12Z,15Z)) (SMP24463); De Novo Triacylglycerol Biosynthesis TG(18:3(6Z,9Z,12Z)/18:0/20:2(11Z,14Z)) (SMP33309); De Novo Triacylglycerol Biosynthesis TG(18:3(6Z,9Z,12Z)/18:0/20:3(8Z,11Z,14Z)) (SMP33310); De Novo Triacylglycerol Biosynthesis TG(18:3(6Z,9Z,12Z)/18:0/20:4(5Z,8Z,11Z,14Z)) (SMP24458); De Novo Triacylglycerol Biosynthesis TG(18:3(6Z,9Z,12Z)/18:0/20:4(8Z,11Z,14Z,17Z)) (SMP24464); De Novo Triacylglycerol Biosynthesis TG(18:3(6Z,9Z,12Z)/18:0/20:5(5Z,8Z,11Z,14Z,17Z)) (SMP24465); De Novo Triacylglycerol Biosynthesis TG(18:3(6Z,9Z,12Z)/18:0/22:2(13Z,16Z)) (SMP24459); De Novo Triacylglycerol Biosynthesis TG(18:3(6Z,9Z,12Z)/18:0/22:4(7Z,10Z,13Z,16Z)) (SMP24460); De Novo Triacylglycerol Biosynthesis TG(18:3(6Z,9Z,12Z)/18:0/22:5(4Z,7Z,10Z,13Z,16Z)) (SMP24461); De Novo Triacylglycerol Biosynthesis TG(18:3(6Z,9Z,12Z)/18:0/22:5(7Z,10Z,13Z,16Z,19Z)) (SMP24466); De Novo Triacylglycerol Biosynthesis TG(18:3(6Z,9Z,12Z)/18:0/22:6(4Z,7Z,10Z,13Z,16Z,19Z)) (SMP24467); De Novo Triacylglycerol Biosynthesis TG(18:3(6Z,9Z,12Z)/18:1(11Z)/18:3(6Z,9Z,12Z)) (SMP24523); De Novo Triacylglycerol Biosynthesis TG(18:3(6Z,9Z,12Z)/18:1(11Z)/18:3(9Z,12Z,15Z)) (SMP24528); De Novo Triacylglycerol Biosynthesis TG(18:3(6Z,9Z,12Z)/18:1(11Z)/18:4(6Z,9Z,12Z,15Z)) (SMP24529); De Novo Triacylglycerol Biosynthesis TG(18:3(6Z,9Z,12Z)/18:1(11Z)/20:2(11Z,14Z)) (SMP33311); De Novo Triacylglycerol Biosynthesis TG(18:3(6Z,9Z,12Z)/18:1(11Z)/20:3(8Z,11Z,14Z)) (SMP33312); De Novo Triacylglycerol Biosynthesis TG(18:3(6Z,9Z,12Z)/18:1(11Z)/20:4(5Z,8Z,11Z,14Z)) (SMP24524); De Novo Triacylglycerol Biosynthesis TG(18:3(6Z,9Z,12Z)/18:1(11Z)/20:4(8Z,11Z,14Z,17Z)) (SMP24530); De Novo Triacylglycerol Biosynthesis TG(18:3(6Z,9Z,12Z)/18:1(11Z)/20:5(5Z,8Z,11Z,14Z,17Z)) (SMP24531); De Novo Triacylglycerol Biosynthesis TG(18:3(6Z,9Z,12Z)/18:1(11Z)/22:2(13Z,16Z)) (SMP24525); De Novo Triacylglycerol Biosynthesis TG(18:3(6Z,9Z,12Z)/18:1(11Z)/22:4(7Z,10Z,13Z,16Z)) (SMP24526); De Novo Triacylglycerol Biosynthesis TG(18:3(6Z,9Z,12Z)/18:1(11Z)/22:5(4Z,7Z,10Z,13Z,16Z)) (SMP24527); De Novo Triacylglycerol Biosynthesis TG(18:3(6Z,9Z,12Z)/18:1(11Z)/22:5(7Z,10Z,13Z,16Z,19Z)) (SMP24532); De Novo Triacylglycerol Biosynthesis TG(18:3(6Z,9Z,12Z)/18:1(11Z)/22:6(4Z,7Z,10Z,13Z,16Z,19Z)) (SMP24533); De Novo Triacylglycerol Biosynthesis TG(18:3(6Z,9Z,12Z)/18:1(9Z)/18:3(6Z,9Z,12Z)) (SMP24534); De Novo Triacylglycerol Biosynthesis TG(18:3(6Z,9Z,12Z)/18:1(9Z)/18:3(9Z,12Z,15Z)) (SMP24539); De Novo Triacylglycerol Biosynthesis TG(18:3(6Z,9Z,12Z)/18:1(9Z)/18:4(6Z,9Z,12Z,15Z)) (SMP24540); De Novo Triacylglycerol Biosynthesis TG(18:3(6Z,9Z,12Z)/18:1(9Z)/20:2(11Z,14Z)) (SMP33313); De Novo Triacylglycerol Biosynthesis TG(18:3(6Z,9Z,12Z)/18:1(9Z)/20:3(8Z,11Z,14Z)) (SMP33314); De Novo Triacylglycerol Biosynthesis TG(18:3(6Z,9Z,12Z)/18:1(9Z)/20:4(5Z,8Z,11Z,14Z)) (SMP24535); De Novo Triacylglycerol Biosynthesis TG(18:3(6Z,9Z,12Z)/18:1(9Z)/20:4(8Z,11Z,14Z,17Z)) (SMP24541); De Novo Triacylglycerol Biosynthesis TG(18:3(6Z,9Z,12Z)/18:1(9Z)/20:5(5Z,8Z,11Z,14Z,17Z)) (SMP24542); De Novo Triacylglycerol Biosynthesis TG(18:3(6Z,9Z,12Z)/18:1(9Z)/22:2(13Z,16Z)) (SMP24536); De Novo Triacylglycerol Biosynthesis TG(18:3(6Z,9Z,12Z)/18:1(9Z)/22:4(7Z,10Z,13Z,16Z)) (SMP24537); De Novo Triacylglycerol Biosynthesis TG(18:3(6Z,9Z,12Z)/18:1(9Z)/22:5(4Z,7Z,10Z,13Z,16Z)) (SMP24538); De Novo Triacylglycerol Biosynthesis TG(18:3(6Z,9Z,12Z)/18:1(9Z)/22:5(7Z,10Z,13Z,16Z,19Z)) (SMP24543); De Novo Triacylglycerol Biosynthesis TG(18:3(6Z,9Z,12Z)/18:1(9Z)/22:6(4Z,7Z,10Z,13Z,16Z,19Z)) (SMP24544); De Novo Triacylglycerol Biosynthesis TG(18:3(6Z,9Z,12Z)/18:2(9Z,12Z)/18:3(6Z,9Z,12Z)) (SMP24589); De Novo Triacylglycerol Biosynthesis TG(18:3(6Z,9Z,12Z)/18:2(9Z,12Z)/18:3(9Z,12Z,15Z)) (SMP24594); De Novo Triacylglycerol Biosynthesis TG(18:3(6Z,9Z,12Z)/18:2(9Z,12Z)/18:4(6Z,9Z,12Z,15Z)) (SMP24595); De Novo Triacylglycerol Biosynthesis TG(18:3(6Z,9Z,12Z)/18:2(9Z,12Z)/20:2(11Z,14Z)) (SMP33315); De Novo Triacylglycerol Biosynthesis TG(18:3(6Z,9Z,12Z)/18:2(9Z,12Z)/20:3(8Z,11Z,14Z)) (SMP33316); De Novo Triacylglycerol Biosynthesis TG(18:3(6Z,9Z,12Z)/18:2(9Z,12Z)/20:4(5Z,8Z,11Z,14Z)) (SMP24590); De Novo Triacylglycerol Biosynthesis TG(18:3(6Z,9Z,12Z)/18:2(9Z,12Z)/20:4(8Z,11Z,14Z,17Z)) (SMP24596); De Novo Triacylglycerol Biosynthesis TG(18:3(6Z,9Z,12Z)/18:2(9Z,12Z)/20:5(5Z,8Z,11Z,14Z,17Z)) (SMP24597); De Novo Triacylglycerol Biosynthesis TG(18:3(6Z,9Z,12Z)/18:2(9Z,12Z)/22:2(13Z,16Z)) (SMP24591); De Novo Triacylglycerol Biosynthesis TG(18:3(6Z,9Z,12Z)/18:2(9Z,12Z)/22:4(7Z,10Z,13Z,16Z)) (SMP24592); De Novo Triacylglycerol Biosynthesis TG(18:3(6Z,9Z,12Z)/18:2(9Z,12Z)/22:5(4Z,7Z,10Z,13Z,16Z)) (SMP24593); De Novo Triacylglycerol Biosynthesis TG(18:3(6Z,9Z,12Z)/18:2(9Z,12Z)/22:5(7Z,10Z,13Z,16Z,19Z)) (SMP24598); De Novo Triacylglycerol Biosynthesis TG(18:3(6Z,9Z,12Z)/18:2(9Z,12Z)/22:6(4Z,7Z,10Z,13Z,16Z,19Z)) (SMP24599); De Novo Triacylglycerol Biosynthesis TG(18:3(6Z,9Z,12Z)/18:3(6Z,9Z,12Z)/18:3(6Z,9Z,12Z)) (SMP24600); De Novo Triacylglycerol Biosynthesis TG(18:3(6Z,9Z,12Z)/18:3(6Z,9Z,12Z)/18:3(9Z,12Z,15Z)) (SMP24605); De Novo Triacylglycerol Biosynthesis TG(18:3(6Z,9Z,12Z)/18:3(6Z,9Z,12Z)/18:4(6Z,9Z,12Z,15Z)) (SMP24606); De Novo Triacylglycerol Biosynthesis TG(18:3(6Z,9Z,12Z)/18:3(6Z,9Z,12Z)/20:2(11Z,14Z)) (SMP33317); De Novo Triacylglycerol Biosynthesis TG(18:3(6Z,9Z,12Z)/18:3(6Z,9Z,12Z)/20:3(8Z,11Z,14Z)) (SMP33318); De Novo Triacylglycerol Biosynthesis TG(18:3(6Z,9Z,12Z)/18:3(6Z,9Z,12Z)/20:4(5Z,8Z,11Z,14Z)) (SMP24601); De Novo Triacylglycerol Biosynthesis TG(18:3(6Z,9Z,12Z)/18:3(6Z,9Z,12Z)/20:4(8Z,11Z,14Z,17Z)) (SMP24607); De Novo Triacylglycerol Biosynthesis TG(18:3(6Z,9Z,12Z)/18:3(6Z,9Z,12Z)/20:5(5Z,8Z,11Z,14Z,17Z)) (SMP24608); De Novo Triacylglycerol Biosynthesis TG(18:3(6Z,9Z,12Z)/18:3(6Z,9Z,12Z)/22:2(13Z,16Z)) (SMP24602); De Novo Triacylglycerol Biosynthesis TG(18:3(6Z,9Z,12Z)/18:3(6Z,9Z,12Z)/22:4(7Z,10Z,13Z,16Z)) (SMP24603); De Novo Triacylglycerol Biosynthesis TG(18:3(6Z,9Z,12Z)/18:3(6Z,9Z,12Z)/22:5(4Z,7Z,10Z,13Z,16Z)) (SMP24604); De Novo Triacylglycerol Biosynthesis TG(18:3(6Z,9Z,12Z)/18:3(6Z,9Z,12Z)/22:5(7Z,10Z,13Z,16Z,19Z)) (SMP24609); De Novo Triacylglycerol Biosynthesis TG(18:3(6Z,9Z,12Z)/18:3(6Z,9Z,12Z)/22:6(4Z,7Z,10Z,13Z,16Z,19Z)) (SMP24610); De Novo Triacylglycerol Biosynthesis TG(18:3(6Z,9Z,12Z)/18:3(9Z,12Z,15Z)/18:3(6Z,9Z,12Z)) (SMP24655); De Novo Triacylglycerol Biosynthesis TG(18:3(6Z,9Z,12Z)/18:3(9Z,12Z,15Z)/18:3(9Z,12Z,15Z)) (SMP24660); De Novo Triacylglycerol Biosynthesis TG(18:3(6Z,9Z,12Z)/18:3(9Z,12Z,15Z)/18:4(6Z,9Z,12Z,15Z)) (SMP24661); De Novo Triacylglycerol Biosynthesis TG(18:3(6Z,9Z,12Z)/18:3(9Z,12Z,15Z)/20:2(11Z,14Z)) (SMP33319); De Novo Triacylglycerol Biosynthesis TG(18:3(6Z,9Z,12Z)/18:3(9Z,12Z,15Z)/20:3(8Z,11Z,14Z)) (SMP33320); De Novo Triacylglycerol Biosynthesis TG(18:3(6Z,9Z,12Z)/18:3(9Z,12Z,15Z)/20:4(5Z,8Z,11Z,14Z)) (SMP24656); De Novo Triacylglycerol Biosynthesis TG(18:3(6Z,9Z,12Z)/18:3(9Z,12Z,15Z)/20:4(8Z,11Z,14Z,17Z)) (SMP24662); De Novo Triacylglycerol Biosynthesis TG(18:3(6Z,9Z,12Z)/18:3(9Z,12Z,15Z)/20:5(5Z,8Z,11Z,14Z,17Z)) (SMP24663); De Novo Triacylglycerol Biosynthesis TG(18:3(6Z,9Z,12Z)/18:3(9Z,12Z,15Z)/22:2(13Z,16Z)) (SMP24657); De Novo Triacylglycerol Biosynthesis TG(18:3(6Z,9Z,12Z)/18:3(9Z,12Z,15Z)/22:4(7Z,10Z,13Z,16Z)) (SMP24658); De Novo Triacylglycerol Biosynthesis TG(18:3(6Z,9Z,12Z)/18:3(9Z,12Z,15Z)/22:5(4Z,7Z,10Z,13Z,16Z)) (SMP24659); De Novo Triacylglycerol Biosynthesis TG(18:3(6Z,9Z,12Z)/18:3(9Z,12Z,15Z)/22:5(7Z,10Z,13Z,16Z,19Z)) (SMP24664); De Novo Triacylglycerol Biosynthesis TG(18:3(6Z,9Z,12Z)/18:3(9Z,12Z,15Z)/22:6(4Z,7Z,10Z,13Z,16Z,19Z)) (SMP24665); De Novo Triacylglycerol Biosynthesis TG(18:3(6Z,9Z,12Z)/18:4(6Z,9Z,12Z,15Z)/18:3(6Z,9Z,12Z)) (SMP24666); De Novo Triacylglycerol Biosynthesis TG(18:3(6Z,9Z,12Z)/18:4(6Z,9Z,12Z,15Z)/18:3(9Z,12Z,15Z)) (SMP24671); De Novo Triacylglycerol Biosynthesis TG(18:3(6Z,9Z,12Z)/18:4(6Z,9Z,12Z,15Z)/18:4(6Z,9Z,12Z,15Z)) (SMP24672); De Novo Triacylglycerol Biosynthesis TG(18:3(6Z,9Z,12Z)/18:4(6Z,9Z,12Z,15Z)/20:2(11Z,14Z)) (SMP33321); De Novo Triacylglycerol Biosynthesis TG(18:3(6Z,9Z,12Z)/18:4(6Z,9Z,12Z,15Z)/20:3(8Z,11Z,14Z)) (SMP33322); De Novo Triacylglycerol Biosynthesis TG(18:3(6Z,9Z,12Z)/18:4(6Z,9Z,12Z,15Z)/20:4(5Z,8Z,11Z,14Z)) (SMP24667); De Novo Triacylglycerol Biosynthesis TG(18:3(6Z,9Z,12Z)/18:4(6Z,9Z,12Z,15Z)/20:4(8Z,11Z,14Z,17Z)) (SMP24673); De Novo Triacylglycerol Biosynthesis TG(18:3(6Z,9Z,12Z)/18:4(6Z,9Z,12Z,15Z)/20:5(5Z,8Z,11Z,14Z,17Z)) (SMP24674); De Novo Triacylglycerol Biosynthesis TG(18:3(6Z,9Z,12Z)/18:4(6Z,9Z,12Z,15Z)/22:2(13Z,16Z)) (SMP24668); De Novo Triacylglycerol Biosynthesis TG(18:3(6Z,9Z,12Z)/18:4(6Z,9Z,12Z,15Z)/22:4(7Z,10Z,13Z,16Z)) (SMP24669); De Novo Triacylglycerol Biosynthesis TG(18:3(6Z,9Z,12Z)/18:4(6Z,9Z,12Z,15Z)/22:5(4Z,7Z,10Z,13Z,16Z)) (SMP24670); De Novo Triacylglycerol Biosynthesis TG(18:3(6Z,9Z,12Z)/18:4(6Z,9Z,12Z,15Z)/22:5(7Z,10Z,13Z,16Z,19Z)) (SMP24675); De Novo Triacylglycerol Biosynthesis TG(18:3(6Z,9Z,12Z)/18:4(6Z,9Z,12Z,15Z)/22:6(4Z,7Z,10Z,13Z,16Z,19Z)) (SMP24676); De Novo Triacylglycerol Biosynthesis TG(18:3(6Z,9Z,12Z)/20:0/18:3(6Z,9Z,12Z)) (SMP24468); De Novo Triacylglycerol Biosynthesis TG(18:3(6Z,9Z,12Z)/20:0/18:3(9Z,12Z,15Z)) (SMP24473); De Novo Triacylglycerol Biosynthesis TG(18:3(6Z,9Z,12Z)/20:0/18:4(6Z,9Z,12Z,15Z)) (SMP24474); De Novo Triacylglycerol Biosynthesis TG(18:3(6Z,9Z,12Z)/20:0/20:2(11Z,14Z)) (SMP33323); De Novo Triacylglycerol Biosynthesis TG(18:3(6Z,9Z,12Z)/20:0/20:3(8Z,11Z,14Z)) (SMP33324); De Novo Triacylglycerol Biosynthesis TG(18:3(6Z,9Z,12Z)/20:0/20:4(5Z,8Z,11Z,14Z)) (SMP24469); De Novo Triacylglycerol Biosynthesis TG(18:3(6Z,9Z,12Z)/20:0/20:4(8Z,11Z,14Z,17Z)) (SMP24475); De Novo Triacylglycerol Biosynthesis TG(18:3(6Z,9Z,12Z)/20:0/20:5(5Z,8Z,11Z,14Z,17Z)) (SMP24476); De Novo Triacylglycerol Biosynthesis TG(18:3(6Z,9Z,12Z)/20:0/22:2(13Z,16Z)) (SMP24470); De Novo Triacylglycerol Biosynthesis TG(18:3(6Z,9Z,12Z)/20:0/22:4(7Z,10Z,13Z,16Z)) (SMP24471)